Biosynthesis of unsaturated fatty acids in [Eubacterium] sp. CAG:115 (metagenomic species pangenome msp_0047)
Subsystem of Gut microbiome atlas model msp_0047, a genome-scale metabolic model of [Eubacterium] sp. CAG:115 (metagenomic species pangenome msp_0047). It holds 11 reactions.
The model file names no subsystems; reactions are grouped by the subsystem or pathway that their identifiers have in BiGG, VMH, KEGG or MetaCyc, so a group may be only a fragment of its pathway.

1. rxn07573, EC 1.1.1.-
   NADPH + H+ + 3-Oxostearoyl-CoA → NADP + 3-Hydroxystearoyl-CoA  (cytosol)

2. fatty-acid-CoA thioesterase (octadecanoate), EC 3.1.2.2
   H2O + strcoa → CoA + H+ + ocdca  (cytosol)

3. Icosanoyl-CoA hydrolase, EC 3.1.2.2
   H2O + Icosanoyl-CoA → CoA + H+ + Arachidic acid  (cytosol)

4. Oleoyl-CoA hydrolase, EC 3.1.2.2
   H2O + Oleoyl-CoA → CoA + H+ + Oleate  (cytosol)

5. Linoleoyl-CoA hydrolase, EC 3.1.2.2
   H2O + Linoleoyl-CoA → CoA + H+ + Linoleate  (cytosol)

6. rxn11713, EC 3.1.2.2
   H2O + alpha-Linolenoyl-CoA → CoA + H+ + Linolenate  (cytosol)

7. rxn11714, EC 3.1.2.2
   H2O + (5Z,8Z,11Z,14Z,17Z)-Icosapentaenoyl-CoA → CoA + H+ + Eicosapentaenoic acid  (cytosol)

8. rxn11715, EC 3.1.2.2
   H2O + (4Z,7Z,10Z,13Z,16Z,19Z)-Docosahexaenoyl-CoA → CoA + H+ + Docosahexaenoic acid  (cytosol)

9. rxn11716, EC 3.1.2.2
   H2O + gamma-Linolenoyl-CoA → CoA + H+ + Gamolenic acid  (cytosol)

10. rxn11717, EC 3.1.2.2
   H2O + 8,11,14-Icosatrienoyl-CoA → CoA + H+ + 8,11,14-Icosatrienoate  (cytosol)

11. rxn11718, EC 3.1.2.2
   H2O + Arachidonyl-CoA → CoA + H+ + Arachidonate  (cytosol)